# 2-Oxocarboxylic acid metabolism - Campylobacter jejuni subsp. jejuni 00-2426
KEGG pathway cjej01210
Organism: Campylobacter jejuni subsp. jejuni 00-2426 (Prokaryotes > Bacteria > Campylobacterota > Campylobacter)
Projected from a reference pathway through KEGG orthologs, so not all of it need apply to this organism.
Class: Pathway map

2-Oxocarboxylic acids, also called 2-oxo acids and alpha-keto acids, are the most elementary set of metabolites that includes pyruvate (2-oxopropanoate), 2-oxobutanoate, oxaloacetate (2-oxosuccinate) and 2-oxoglutarate. This diagram illustrates the architecture of chain extension and modification reaction modules for 2-oxocarboxylic acids. The chain extension module RM001 is a tricarboxylic pathway where acetyl-CoA derived carbon is used to extend the chain length by one. The chain modification modules RM002 (including RM032) and RM033, together with a reductive amination step (RC00006 or RC00036), generate basic and branched-chain amino acids, respectively. The modification module RM030 is used in the biosynthesis of glucosinolates, a class of plant secondary metabolites, for conversion to oxime followed by addition of thio-glucose moiety. Furthermore, the chain extension from 2-oxoadipate to 2-oxosuberate is followed by coenzyme B biosynthesis in methonogenic archaea.

Valine/isoleucine biosynthesis, pyruvate => valine / 2-oxobutanoate => isoleucine (module M00019, complete in this genome):
1) Pyruvate => (S)-2-Acetolactate. (S)-2-Acetolactate + CO2 <=> 2 Pyruvate (R00226, EC 2.2.1.6). Catalysed by acetolactate synthase I/II/III large subunit: N564_00562; acetolactate synthase I/III small subunit: N564_00563.
2) (S)-2-Acetolactate <=> 3-Hydroxy-3-methyl-2-oxobutanoic acid (R05071, EC 1.1.1.86). Catalysed by ketol-acid reductoisomerase: N564_00619.
3) 3-Hydroxy-3-methyl-2-oxobutanoic acid => (R)-2,3-Dihydroxy-3-methylbutanoate. (R)-2,3-Dihydroxy-3-methylbutanoate + NADP+ <=> 3-Hydroxy-3-methyl-2-oxobutanoic acid + NADPH + H+ (R04440, EC 1.1.1.86). Catalysed by ketol-acid reductoisomerase: N564_00619.
* Alternative to steps 2-3: (S)-2-Acetolactate => (R)-2,3-Dihydroxy-3-methylbutanoate. (R)-2,3-Dihydroxy-3-methylbutanoate + NADP+ <=> (S)-2-Acetolactate + NADPH + H+ (R04439, EC 1.1.1.86). Catalysed by ketol-acid reductoisomerase: N564_00619.
4) (R)-2,3-Dihydroxy-3-methylbutanoate => 3-Methyl-2-oxobutanoic acid. (R)-2,3-Dihydroxy-3-methylbutanoate <=> 3-Methyl-2-oxobutanoic acid + H2O (R04441, EC 4.2.1.9). Catalysed by dihydroxy-acid dehydratase: N564_00013.
5) 3-Methyl-2-oxobutanoic acid <=> L-Valine. L-Valine + 2-Oxoglutarate <=> 3-Methyl-2-oxobutanoic acid + L-Glutamate (R01214, EC 2.6.1.42). Catalysed by branched-chain amino acid aminotransferase: N564_00254.
6) New starting compound: 2-Oxobutanoate => (S)-2-Aceto-2-hydroxybutanoate. Pyruvate + 2-Oxobutanoate <=> (S)-2-Aceto-2-hydroxybutanoate + CO2 (R08648, EC 2.2.1.6). Catalysed by acetolactate synthase I/II/III large subunit: N564_00562; acetolactate synthase I/III small subunit: N564_00563.
7) (S)-2-Aceto-2-hydroxybutanoate <=> (R)-3-Hydroxy-3-methyl-2-oxopentanoate (R05069, EC 1.1.1.86). Catalysed by ketol-acid reductoisomerase: N564_00619.
8) (R)-3-Hydroxy-3-methyl-2-oxopentanoate => (R)-2,3-Dihydroxy-3-methylpentanoate. (R)-2,3-Dihydroxy-3-methylpentanoate + NADP+ <=> (R)-3-Hydroxy-3-methyl-2-oxopentanoate + NADPH + H+ (R05068, EC 1.1.1.86). Catalysed by ketol-acid reductoisomerase: N564_00619.
9) (R)-2,3-Dihydroxy-3-methylpentanoate => (S)-3-Methyl-2-oxopentanoic acid. (R)-2,3-Dihydroxy-3-methylpentanoate <=> (S)-3-Methyl-2-oxopentanoic acid + H2O (R05070, EC 4.2.1.9). Catalysed by dihydroxy-acid dehydratase: N564_00013.
10) (S)-3-Methyl-2-oxopentanoic acid <=> L-Isoleucine. L-Isoleucine + 2-Oxoglutarate <=> (S)-3-Methyl-2-oxopentanoic acid + L-Glutamate (R02199, EC 2.6.1.42). Catalysed by branched-chain amino acid aminotransferase: N564_00254.

Citrate cycle, first carbon oxidation, oxaloacetate => 2-oxoglutarate (module M00010, complete in this genome):
1) Oxaloacetate + Acetyl-CoA => Citrate. Citrate + CoA <=> Acetyl-CoA + H2O + Oxaloacetate (R00351, EC 2.3.3.1). Catalysed by citrate synthase: N564_01675.
2) Citrate => Isocitrate. Citrate <=> cis-Aconitate + H2O (R01325, EC 4.2.1.3). Catalysed by aconitate hydratase 2 / 2-methylisocitrate dehydratase: N564_00811. Then: Isocitrate <=> cis-Aconitate + H2O (R01900, EC 4.2.1.3). Catalysed by aconitate hydratase 2 / 2-methylisocitrate dehydratase: N564_00811. Alternatively: Citrate <=> Isocitrate (R01324, EC 4.2.1.3). Catalysed by aconitate hydratase 2 / 2-methylisocitrate dehydratase: N564_00811.
3) Isocitrate => 2-Oxoglutarate. Isocitrate + NADP+ <=> Oxalosuccinate + NADPH + H+ (R01899, EC 1.1.1.42). Catalysed by isocitrate dehydrogenase: N564_00517. Then: Oxalosuccinate <=> 2-Oxoglutarate + CO2 (R00268, EC 1.1.1.42). Catalysed by isocitrate dehydrogenase: N564_00517. Alternatively: Isocitrate + NADP+ <=> 2-Oxoglutarate + CO2 + NADPH + H+ (R00267, EC 1.1.1.42). Catalysed by isocitrate dehydrogenase: N564_00517.

Leucine biosynthesis, 2-oxoisovalerate => 2-oxoisocaproate (module M00432, complete in this genome):
1) 3-Methyl-2-oxobutanoic acid + Acetyl-CoA => alpha-Isopropylmalate. alpha-Isopropylmalate + CoA <=> Acetyl-CoA + 3-Methyl-2-oxobutanoic acid + H2O (R01213, EC 2.3.3.13). Catalysed by 2-isopropylmalate synthase: N564_00530, N564_01715.
2) alpha-Isopropylmalate => (2R,3S)-3-Isopropylmalate. alpha-Isopropylmalate <=> 2-Isopropylmaleate + H2O (R03968, EC 4.2.1.33). Catalysed by 3-isopropylmalate/(R)-2-methylmalate dehydratase large subunit: N564_01713; 3-isopropylmalate/(R)-2-methylmalate dehydratase small subunit: leuD (N564_01712). Then: (2R,3S)-3-Isopropylmalate <=> 2-Isopropylmaleate + H2O (R04001, EC 4.2.1.33). Catalysed by 3-isopropylmalate/(R)-2-methylmalate dehydratase large subunit: N564_01713; 3-isopropylmalate/(R)-2-methylmalate dehydratase small subunit: leuD.
3) (2R,3S)-3-Isopropylmalate => 4-Methyl-2-oxopentanoate. (2R,3S)-3-Isopropylmalate + NAD+ <=> (2S)-2-Isopropyl-3-oxosuccinate + NADH + H+ (R04426, EC 1.1.1.85). Catalysed by 3-isopropylmalate dehydrogenase: N564_01714. Then: 4-Methyl-2-oxopentanoate + CO2 <=> (2S)-2-Isopropyl-3-oxosuccinate (R01652). Non-enzymatic.

Ornithine biosynthesis, glutamate => ornithine (module M00028, partly present):
1) L-Glutamate => N-Acetyl-L-glutamate. Acetyl-CoA + L-Glutamate <=> CoA + N-Acetyl-L-glutamate (R00259, EC 2.3.1.1). Catalysed by N-acetylglutamate synthase: N564_00210.
2) N-Acetyl-L-glutamate => N-Acetyl-L-glutamate 5-phosphate. ATP + N-Acetyl-L-glutamate <=> ADP + N-Acetyl-L-glutamate 5-phosphate (R02649, EC 2.7.2.8). Catalysed by acetylglutamate kinase: N564_00211.
3) N-Acetyl-L-glutamate 5-phosphate => N-Acetyl-L-glutamate 5-semialdehyde. N-Acetyl-L-glutamate 5-semialdehyde + Orthophosphate + NADP+ <=> N-Acetyl-L-glutamate 5-phosphate + NADPH + H+ (R03443, EC 1.2.1.38). Catalysed by N-acetyl-gamma-glutamyl-phosphate reductase: argC (N564_00209).
4) N-Acetyl-L-glutamate 5-semialdehyde => N-Acetylornithine. N-Acetylornithine + 2-Oxoglutarate <=> N-Acetyl-L-glutamate 5-semialdehyde + L-Glutamate (R02283, EC 2.6.1.11). Catalysed by acetylornithine/N-succinyldiaminopimelate aminotransferase: N564_00212.
5) N-Acetylornithine => L-Ornithine. Reaction R00669 or R02282. No gene is listed for this step.

Isoleucine biosynthesis, pyruvate => 2-oxobutanoate (module M00535, partly present):
1) Pyruvate => (R)-2-Methylmalate. Reaction R07399. No gene is listed for this step.
2) (R)-2-Methylmalate => 2-Methylmaleate. (R)-2-Methylmalate <=> 2-Methylmaleate + H2O (R03896, EC 4.2.1.35). Catalysed by 3-isopropylmalate/(R)-2-methylmalate dehydratase large subunit: N564_01713; 3-isopropylmalate/(R)-2-methylmalate dehydratase small subunit: leuD.
3) 2-Methylmaleate => D-erythro-3-Methylmalate. 2-Methylmaleate + H2O <=> D-erythro-3-Methylmalate (R03898, EC 4.2.1.35). Catalysed by 3-isopropylmalate/(R)-2-methylmalate dehydratase large subunit: N564_01713; 3-isopropylmalate/(R)-2-methylmalate dehydratase small subunit: leuD.
4) D-erythro-3-Methylmalate => 2-Oxobutanoate. 2-Oxobutanoate + CO2 + NADH + H+ <=> D-erythro-3-Methylmalate + NAD+ (R00994, EC 1.1.1.85). Catalysed by 3-isopropylmalate dehydrogenase: N564_01714.

Further reactions:
* L-Aspartate => 4-Phospho-L-aspartate. ATP + L-Aspartate <=> ADP + 4-Phospho-L-aspartate (R00480, EC 2.7.2.4). Catalysed by aspartate kinase: N564_00570.
* 4-Phospho-L-aspartate => L-Aspartate 4-semialdehyde. L-Aspartate 4-semialdehyde + Orthophosphate + NADP+ <=> 4-Phospho-L-aspartate + NADPH + H+ (R02291, EC 1.2.1.11). Catalysed by aspartate-semialdehyde dehydrogenase: N564_00990.
* Links 2-Oxoglutarate + L-Phenylalanine and L-Glutamate + Phenylpyruvate. L-Phenylalanine + 2-Oxoglutarate <=> Phenylpyruvate + L-Glutamate (R00694, EC 2.6.1.1). Catalysed by aspartate aminotransferase: N564_00741.
* Links 2-Oxoglutarate + L-Tyrosine and L-Glutamate + 3-(4-Hydroxyphenyl)pyruvate. L-Tyrosine + 2-Oxoglutarate <=> 3-(4-Hydroxyphenyl)pyruvate + L-Glutamate (R00734, EC 2.6.1.1). Catalysed by aspartate aminotransferase: N564_00741.
* 2-Oxoglutarate => Succinyl-CoA. 2 Reduced ferredoxin + Succinyl-CoA + CO2 + 2 H+ <=> 2 Oxidized ferredoxin + 2-Oxoglutarate + CoA (R01197, EC 1.2.7.11, 1.2.7.3). Catalysed by 2-oxoglutarate/2-oxoacid ferredoxin oxidoreductase subunit alpha: N564_00522; 2-oxoglutarate/2-oxoacid ferredoxin oxidoreductase subunit beta: N564_00523; 2-oxoglutarate ferredoxin oxidoreductase subunit delta: oorD (N564_00521); 2-oxoglutarate ferredoxin oxidoreductase subunit gamma: oorC (N564_00524).
* Pyruvate => Acetyl-CoA. 2 Reduced ferredoxin + Acetyl-CoA + CO2 + 2 H+ <=> 2 Oxidized ferredoxin + Pyruvate + CoA (R01196, EC 1.2.7.1, 1.2.7.11). Catalysed by 2-oxoglutarate/2-oxoacid ferredoxin oxidoreductase subunit alpha: N564_00522; 2-oxoglutarate/2-oxoacid ferredoxin oxidoreductase subunit beta: N564_00523; pyruvate-ferredoxin/flavodoxin oxidoreductase: N564_01468.
* Pyruvate => Acetyl-CoA. Pyruvate + CoA + Oxidized flavodoxin <=> Acetyl-CoA + CO2 + Reduced flavodoxin (R10866, EC 1.2.8.1). Catalysed by pyruvate-ferredoxin/flavodoxin oxidoreductase: N564_01468.
* 2-Oxobutanoate <=> (S)-2-Aminobutanoate. (S)-2-Aminobutanoate + 2-Oxoglutarate <=> 2-Oxobutanoate + L-Glutamate (R10991, EC 2.6.1.42). Catalysed by branched-chain amino acid aminotransferase: N564_00254.
* Oxaloacetate <=> L-Aspartate. L-Aspartate + 2-Oxoglutarate <=> Oxaloacetate + L-Glutamate (R00355, EC 2.6.1.1). Catalysed by aspartate aminotransferase: N564_00741.
* alpha-Isopropylmalate => (2R,3S)-3-Isopropylmalate. (2R,3S)-3-Isopropylmalate <=> alpha-Isopropylmalate (R10170, EC 4.2.1.33). Catalysed by 3-isopropylmalate/(R)-2-methylmalate dehydratase large subunit: N564_01713; 3-isopropylmalate/(R)-2-methylmalate dehydratase small subunit: leuD.
* (2R,3S)-3-Isopropylmalate => 4-Methyl-2-oxopentanoate. (2R,3S)-3-Isopropylmalate + NAD+ <=> 4-Methyl-2-oxopentanoate + CO2 + NADH + H+ (R10052, EC 1.1.1.85). Catalysed by 3-isopropylmalate dehydrogenase: N564_01714.
* 4-Methyl-2-oxopentanoate <=> L-Leucine. L-Leucine + 2-Oxoglutarate <=> 4-Methyl-2-oxopentanoate + L-Glutamate (R01090, EC 2.6.1.42). Catalysed by branched-chain amino acid aminotransferase: N564_00254.
* 2-(2'-Methylthio)ethylmalic acid <=> 3-(2'-Methylthio)ethylmalic acid (R08620, EC 4.2.1.170). Catalysed by 3-isopropylmalate/(R)-2-methylmalate dehydratase large subunit: N564_01713.
* Links 2-Oxo-5-methylthiopentanoic acid and Homomethionine. 2-Oxo-5-methylthiopentanoic acid + L-Amino acid <=> Homomethionine + 2-Oxo acid (R08622, EC 2.6.1.-). Catalysed by branched-chain amino acid aminotransferase: N564_00254.
* 2-(3'-Methylthio)propylmalic acid <=> 3-(3'-Methylthio)propylmalic acid (R08624, EC 4.2.1.170). Catalysed by 3-isopropylmalate/(R)-2-methylmalate dehydratase large subunit: N564_01713.
* Links 2-Oxo-6-methylthiohexanoic acid and Dihomomethionine. 2-Oxo-6-methylthiohexanoic acid + L-Amino acid <=> Dihomomethionine + 2-Oxo acid (R08626, EC 2.6.1.-). Catalysed by branched-chain amino acid aminotransferase: N564_00254.
* 2-(4'-Methylthio)butylmalic acid <=> 3-(4'-Methylthio)butylmalic acid (R08628, EC 4.2.1.170). Catalysed by 3-isopropylmalate/(R)-2-methylmalate dehydratase large subunit: N564_01713.
* 2-(5'-Methylthio)pentylmalic acid <=> 3-(5'-Methylthio)pentylmalic acid (R08634, EC 4.2.1.170). Catalysed by 3-isopropylmalate/(R)-2-methylmalate dehydratase large subunit: N564_01713.
* 2-(6'-Methylthio)hexylmalic acid <=> 3-(6'-Methylthio)hexylmalic acid (R08641, EC 4.2.1.170). Catalysed by 3-isopropylmalate/(R)-2-methylmalate dehydratase large subunit: N564_01713.
* 2-(7'-Methylthio)heptylmalic acid <=> 3-(7'-Methylthio)heptylmalic acid (R08645, EC 4.2.1.170). Catalysed by 3-isopropylmalate/(R)-2-methylmalate dehydratase large subunit: N564_01713.

Modules complete in this genome:
* Valine/isoleucine biosynthesis, pyruvate => valine / 2-oxobutanoate => isoleucine (M00019)
* Citrate cycle, first carbon oxidation, oxaloacetate => 2-oxoglutarate (M00010)
* Leucine biosynthesis, 2-oxoisovalerate => 2-oxoisocaproate (M00432)
* Pyruvate oxidation, pyruvate => acetyl-CoA (M00307)
